One subsystem of blankName (saracardoso/Metabolic_Models), a genome-scale metabolic model of Homo sapiens: 18 reactions and 18 genes.

1. MAR04657, EC 2.3.1.37
   2-amino-3-oxoadipate + H+ => 5-aminolevulinate + CO2  (mitochondria)
   Genes: ALAS1 or ALAS2 or CPNE7
   Evidence: PMID 7592562 Closed in the default model.

2. MAR04744, EC 4.2.1.24
   2 5-aminolevulinate => H+ + 2 H2O + porphobilinogen  (cytosol)
   Genes: ALAD
   Evidence: PMID 15144063, 2394940

3. MAR04746, EC 2.5.1.61
   H2O + 4 porphobilinogen => 4 H+ + hydroxymethylbilane + 4 NH3  (cytosol)
   Genes: HMBS
   Evidence: PMID 1418238

4. MAR04748, EC 4.2.1.75
   hydroxymethylbilane => H2O + uroporphyrinogen III  (cytosol)
   Genes: UROS
   Evidence: PMID 3138984, 6466301, 7092213

5. MAR04750, EC 4.1.1.37
   4 H+ + uroporphyrinogen III => 4 CO2 + coproporphyrinogen III  (cytosol)
   Genes: UROD

6. MAR04752, EC 1.3.3.3
   coproporphyrinogen III + 2 H+ + O2 => 2 CO2 + 2 H2O + protoporphyrinogen IX  (cytosol)
   Genes: CPOX
   Evidence: PMID 11248690, 16176984, 16239244

7. MAR04757, EC 1.3.3.4
   3 O2 + protoporphyrinogen IX => 3 H2O2 + protoporphyrin  (cytosol)
   Genes: PPOX

8. MAR04770
   coproporphyrin III + 6 H+ <=> coproporphyrinogen III  (cytosol)
   Evidence: PMID 11281297

9. MAR04769
   6 H+ + uroporphyrin I <=> uroporphyrinogen III  (cytosol)
   Evidence: PMID 11281297

10. MAR04771
   H2O + uroporphyrinogen I <=> hydroxymethylbilane  (cytosol)

11. MAR04755, EC 1.3.3.4
   3 O2 + protoporphyrinogen IX => 3 H2O2 + protoporphyrin  (mitochondria)
   Genes: PPOX
   Evidence: PMID 14535846, 16621625, 9578577

12. MAR04758, EC 4.99.1.1
   Fe2+ [mitochondria] + protoporphyrin [mitochondria] => 2 H+ [cytosol] + heme [mitochondria]
   Genes: FECH
   Evidence: PMID 11175906, 11215517, 11853551, 11947230, 1624416, 182145, 2310748, 3196293, 3702737, 406931, 6425295, 7309736, 8818224, 9712849, 9808757 Closed in the default model.

13. MAR04764, EC 1.3.1.24
   biliverdin + H+ + NADH => bilirubin + NAD+  (cytosol)
   Genes: BLVRB or BLVRA

14. MAR04772, EC 4.1.1.37
   4 H+ + uroporphyrinogen I => 4 CO2 + coproporphyrinogen I  (cytosol)
   Genes: UROD
   Evidence: PMID 17360334

15. MAR04773
   coproporphyrin I + 6 H+ <=> coproporphyrinogen I  (cytosol)
   Evidence: PMID 11281297

16. MAR08634, EC 1.5.1.30, 1.3.1.24
   biliverdin + H+ + NADPH => bilirubin + NADP+  (cytosol)
   Genes: BLVRB or BLVRA

17. MAR03991, EC 1.16.3.1
   4 Fe2+ + 4 H+ + O2 => 4 Fe3+ + 2 H2O  (extracellular)
   Genes: CP or HPS3 or FXN or FTH1 or FTMT
   Evidence: PMID 16405854, 2154449, 9162052, 9722559

18. MAR06395, EC 1.-.-.-
   ascorbate + 2 Fe3+ => dehydroascorbic acid + 2 Fe2+ + 2 H+  (extracellular)
   Genes: CYBRD1 Closed in the default model.

Subsystem: Porphyrin metabolism